Pathway: Biosynthesis of nucleotide sugars - Kluyvera sp. CRP
KEGG pathway klu01250
Organism: Kluyvera sp. CRP (Prokaryotes > Bacteria > Enterobacteria > Kluyvera)
Derived from the reference map by orthology, which does not show that the pathway is active here.
Class: Pathway map

## UDP-MurNAc biosynthesis, Fru-6P => UDP-MurNAc (module M00995, complete in this genome)
1) D-Fructose 6-phosphate => D-Glucosamine 6-phosphate. L-Glutamine + D-Fructose 6-phosphate <=> L-Glutamate + D-Glucosamine 6-phosphate (R00768, EC 2.6.1.16). Catalysed by glutamine---fructose-6-phosphate transaminase (isomerizing): glmS (K7B04_05150).
2) D-Glucosamine 6-phosphate => alpha-D-Glucosamine 1-phosphate. alpha-D-Glucosamine 1-phosphate <=> D-Glucosamine 6-phosphate (R02060, EC 5.4.2.10). Catalysed by phosphoglucosamine mutase: glmM (K7B04_08000).
3) alpha-D-Glucosamine 1-phosphate => N-Acetyl-alpha-D-glucosamine 1-phosphate. Acetyl-CoA + alpha-D-Glucosamine 1-phosphate <=> CoA + N-Acetyl-alpha-D-glucosamine 1-phosphate (R05332, EC 2.3.1.157). Catalysed by bifunctional UDP-N-acetylglucosamine pyrophosphorylase / glucosamine-1-phosphate N-acetyltransferase: glmU (K7B04_05145).
4) N-Acetyl-alpha-D-glucosamine 1-phosphate => UDP-N-acetyl-alpha-D-glucosamine. UTP + N-Acetyl-alpha-D-glucosamine 1-phosphate <=> Diphosphate + UDP-N-acetyl-alpha-D-glucosamine (R00416, EC 2.7.7.23). Catalysed by bifunctional UDP-N-acetylglucosamine pyrophosphorylase / glucosamine-1-phosphate N-acetyltransferase: glmU.
5) UDP-N-acetyl-alpha-D-glucosamine => UDP-N-acetyl-3-(1-carboxyvinyl)-D-glucosamine. Phosphoenolpyruvate + UDP-N-acetyl-alpha-D-glucosamine <=> UDP-N-acetyl-3-(1-carboxyvinyl)-D-glucosamine + Orthophosphate (R00660, EC 2.5.1.7). Catalysed by UDP-N-acetylglucosamine 1-carboxyvinyltransferase: murA (K7B04_07935).
6) UDP-N-acetyl-3-(1-carboxyvinyl)-D-glucosamine => UDP-N-acetylmuramate. UDP-N-acetylmuramate + NAD+ <=> UDP-N-acetyl-3-(1-carboxyvinyl)-D-glucosamine + NADH + H+ (R03191, EC 1.3.1.98). Catalysed by UDP-N-acetylmuramate dehydrogenase: murB (K7B04_03735). Alternatively: UDP-N-acetylmuramate + NADP+ <=> UDP-N-acetyl-3-(1-carboxyvinyl)-D-glucosamine + NADPH + H+ (R03192, EC 1.3.1.98). Catalysed by UDP-N-acetylmuramate dehydrogenase: murB.

## ADP-LDmanHep biosynthesis, sedoheptulose-7P => ADP-LDmanHep (module M00064, complete in this genome)
1) Sedoheptulose 7-phosphate <=> D-glycero-beta-D-manno-Heptose 7-phosphate (R05645, EC 5.3.1.28). Catalysed by D-sedoheptulose 7-phosphate isomerase: lpcA (K7B04_00275).
2) D-glycero-beta-D-manno-Heptose 7-phosphate => D-glycero-beta-D-manno-Heptose 1,7-bisphosphate. ATP + D-glycero-beta-D-manno-Heptose 7-phosphate <=> ADP + D-glycero-beta-D-manno-Heptose 1,7-bisphosphate (R05646, EC 2.7.1.167). Catalysed by D-beta-D-heptose 7-phosphate kinase / D-beta-D-heptose 1-phosphate adenosyltransferase: hldE (K7B04_08560).
3) D-glycero-beta-D-manno-Heptose 1,7-bisphosphate => D-glycero-beta-D-manno-Heptose 1-phosphate. D-glycero-beta-D-manno-Heptose 1,7-bisphosphate + H2O <=> D-glycero-beta-D-manno-Heptose 1-phosphate + Orthophosphate (R05647, EC 3.1.3.82). Catalysed by D-glycero-D-manno-heptose 1,7-bisphosphate phosphatase: gmhB (K7B04_00415).
4) D-glycero-beta-D-manno-Heptose 1-phosphate => ADP-D-glycero-beta-D-manno-heptose. ATP + D-glycero-beta-D-manno-Heptose 1-phosphate <=> Diphosphate + ADP-D-glycero-beta-D-manno-heptose (R05644, EC 2.7.7.70). Catalysed by D-beta-D-heptose 7-phosphate kinase / D-beta-D-heptose 1-phosphate adenosyltransferase: hldE.
5) ADP-D-glycero-beta-D-manno-heptose <=> ADP-L-glycero-beta-D-manno-heptose (R05176, EC 5.1.3.20). Catalysed by ADP-L-glycero-D-manno-heptose 6-epimerase: rfaD (K7B04_06145).

## CMP-KDO biosynthesis, ribulose-5P => CMP-KDO (module M00063, complete in this genome)
1) D-Ribulose 5-phosphate => D-Arabinose 5-phosphate. D-Arabinose 5-phosphate <=> D-Ribulose 5-phosphate (R01530, EC 5.3.1.13). Catalysed by arabinose-5-phosphate isomerase: kdsD (K7B04_07895).
2) D-Arabinose 5-phosphate => 3-Deoxy-D-manno-octulosonate 8-phosphate. 3-Deoxy-D-manno-octulosonate 8-phosphate + Orthophosphate <=> Phosphoenolpyruvate + D-Arabinose 5-phosphate + H2O (R03254, EC 2.5.1.55). Catalysed by 2-dehydro-3-deoxyphosphooctonate aldolase (KDO 8-P synthase): kdsA (K7B04_18580).
3) 3-Deoxy-D-manno-octulosonate 8-phosphate => 3-Deoxy-D-manno-octulosonate. 3-Deoxy-D-manno-octulosonate 8-phosphate + H2O <=> 3-Deoxy-D-manno-octulosonate + Orthophosphate (R03350, EC 3.1.3.45). Catalysed by 3-deoxy-D-manno-octulosonate 8-phosphate phosphatase (KDO 8-P phosphatase): kdsC (K7B04_07890).
4) 3-Deoxy-D-manno-octulosonate => CMP-3-deoxy-D-manno-octulosonate. CTP + 3-Deoxy-D-manno-octulosonate <=> Diphosphate + CMP-3-deoxy-D-manno-octulosonate (R03351, EC 2.7.7.38). Catalysed by 3-deoxy-manno-octulosonate cytidylyltransferase (CMP-KDO synthetase): kdsB (K7B04_13530).

## Und-P-alpha-L-Ara4N biosynthesis, UDP-Glc => UDP-L-Ara4FN => Und-P-alpha-L-Ara4N (module M00761, complete in this genome)
1) UDP-glucose => UDP-glucuronate. UDP-glucose + H2O + 2 NAD+ <=> UDP-glucuronate + 2 NADH + 2 H+ (R00286, EC 1.1.1.22). Catalysed by UDPglucose 6-dehydrogenase: ugd (K7B04_20950).
2) UDP-glucuronate => UDP-L-Ara4O. UDP-glucuronate + NAD+ <=> UDP-L-Ara4O + CO2 + NADH + H+ (R07658, EC 1.1.1.305). Catalysed by UDP-4-amino-4-deoxy-L-arabinose formyltransferase / UDP-glucuronic acid dehydrogenase (UDP-4-keto-hexauronic acid decarboxylating): arnA (K7B04_06715).
3) UDP-L-Ara4O => UDP-L-Ara4N. UDP-L-Ara4O + L-Glutamate <=> UDP-L-Ara4N + 2-Oxoglutarate (R07659, EC 2.6.1.87). Catalysed by UDP-4-amino-4-deoxy-L-arabinose-oxoglutarate aminotransferase: arnB (K7B04_06705).
4) UDP-L-Ara4N => UDP-L-Ara4FN. 10-Formyltetrahydrofolate + UDP-L-Ara4N <=> Tetrahydrofolate + UDP-L-Ara4FN (R07660, EC 2.1.2.13). Catalysed by UDP-4-amino-4-deoxy-L-arabinose formyltransferase / UDP-glucuronic acid dehydrogenase (UDP-4-keto-hexauronic acid decarboxylating): arnA.
5) UDP-L-Ara4FN => Undecaprenyl phosphate alpha-L-Ara4FN. UDP-L-Ara4FN + di-trans,poly-cis-Undecaprenyl phosphate <=> Undecaprenyl phosphate alpha-L-Ara4FN + UDP (R07661, EC 2.4.2.53). Catalysed by undecaprenyl-phosphate 4-deoxy-4-formamido-L-arabinose transferase: arnC (K7B04_06710).
6) Undecaprenyl phosphate alpha-L-Ara4FN => Undecaprenyl phosphate alpha-L-Ara4N. Undecaprenyl phosphate alpha-L-Ara4FN + H2O <=> Undecaprenyl phosphate alpha-L-Ara4N + Formate (R07662, EC 3.5.1.-). Catalysed by undecaprenyl phosphate-alpha-L-ara4FN deformylase: K7B04_06720.

## dTDP-D-Fuc4NAc biosynthesis, Glc-1P => dTDP-D-Fuc4NAc (module M01025, complete in this genome)
1) D-Glucose 1-phosphate => dTDP-glucose. dTTP + D-Glucose 1-phosphate <=> Diphosphate + dTDP-glucose (R02328, EC 2.7.7.24). Catalysed by glucose-1-phosphate thymidylyltransferase: rfbA (K7B04_04070).
2) dTDP-glucose => dTDP-4-oxo-6-deoxy-D-glucose. dTDP-glucose <=> dTDP-4-oxo-6-deoxy-D-glucose + H2O (R06513, EC 4.2.1.46). Catalysed by dTDP-glucose 4,6-dehydratase: rffG (K7B04_04075), K7B04_20970.
3) dTDP-4-oxo-6-deoxy-D-glucose => dTDP-4-amino-4,6-dideoxy-D-galactose. dTDP-4-amino-4,6-dideoxy-D-galactose + 2-Oxoglutarate <=> dTDP-4-oxo-6-deoxy-D-glucose + L-Glutamate (R04438, EC 2.6.1.59). Catalysed by dTDP-4-amino-4,6-dideoxygalactose transaminase: rffA (K7B04_04060).
4) dTDP-4-amino-4,6-dideoxy-D-galactose => dTDP-4-acetamido-4,6-dideoxy-alpha-D-galactose. Acetyl-CoA + dTDP-4-amino-4,6-dideoxy-D-galactose <=> CoA + dTDP-4-acetamido-4,6-dideoxy-alpha-D-galactose (R10142, EC 2.3.1.210). Catalysed by dTDP-4-amino-4,6-dideoxy-D-galactose acyltransferase: rffC (K7B04_04065).

## UDP-Glc biosynthesis, Glc => UDP-Glc (module M00549, complete in this genome)
1) alpha-D-Glucose => alpha-D-Glucose 6-phosphate. ATP + alpha-D-Glucose <=> ADP + alpha-D-Glucose 6-phosphate (R01786, EC 2.7.1.2). Catalysed by glucokinase: glk (K7B04_22605).
2) alpha-D-Glucose 6-phosphate => D-Glucose 1-phosphate. D-Glucose 1-phosphate <=> alpha-D-Glucose 6-phosphate (R00959, EC 5.4.2.2). Catalysed by phosphoglucomutase: pgm (K7B04_12325).
3) D-Glucose 1-phosphate => UDP-glucose. UTP + D-Glucose 1-phosphate <=> Diphosphate + UDP-glucose (R00289, EC 2.7.7.9). Catalysed by UTP--glucose-1-phosphate uridylyltransferase: galU (K7B04_18475), galF (K7B04_20985).

## GDP-Man biosynthesis, Fru-6P => GDP-Man (module M01000, complete in this genome)
1) D-Fructose 6-phosphate <=> D-Mannose 6-phosphate. D-Mannose 6-phosphate <=> D-Fructose 6-phosphate (R00772, EC 5.3.1.8). Catalysed by mannose-6-phosphate isomerase: manA (K7B04_16790).
2) D-Mannose 6-phosphate <=> D-Mannose 1-phosphate (R01818, EC 5.4.2.8). Catalysed by phosphomannomutase: K7B04_08420, cpsG (K7B04_21015).
3) D-Mannose 1-phosphate => GDP-mannose. GTP + D-Mannose 1-phosphate <=> Diphosphate + GDP-mannose (R00885, EC 2.7.7.13). Catalysed by mannose-1-phosphate guanylyltransferase: cpsB (K7B04_21020).

## UDP-Gal biosynthesis, Gal => UDP-Gal (module M00554, complete in this genome)
1) alpha-D-Galactose => alpha-D-Galactose 1-phosphate. ATP + alpha-D-Galactose <=> ADP + alpha-D-Galactose 1-phosphate (R01092, EC 2.7.1.6). Catalysed by galactokinase: galK (K7B04_12590).
2) alpha-D-Galactose 1-phosphate => UDP-alpha-D-galactose. UDP-glucose + alpha-D-Galactose 1-phosphate <=> D-Glucose 1-phosphate + UDP-alpha-D-galactose (R00955, EC 2.7.7.12). Catalysed by UDPglucose--hexose-1-phosphate uridylyltransferase: galT (K7B04_12595).

## GDP-L-Fuc biosynthesis, GDP-Man => GDP-L-Fuc (module M01016, complete in this genome)
1) GDP-mannose => GDP-4-dehydro-6-deoxy-D-mannose. GDP-mannose <=> GDP-4-dehydro-6-deoxy-D-mannose + H2O (R00888, EC 4.2.1.47). Catalysed by GDPmannose 4,6-dehydratase: gmd (K7B04_21040).
2) GDP-4-dehydro-6-deoxy-D-mannose => GDP-L-fucose. GDP-L-fucose + NADP+ <=> GDP-4-dehydro-6-deoxy-D-mannose + NADPH + H+ (R05692, EC 1.1.1.271). Catalysed by GDP-L-fucose synthase: K7B04_21035.

## UDP-ManNAcA biosynthesis, UDP-GlcNAc => UDP-ManNAcA (module M01014, complete in this genome)
1) UDP-N-acetyl-alpha-D-glucosamine <=> UDP-N-acetyl-D-mannosamine (R00420, EC 5.1.3.14). Catalysed by UDP-N-acetylglucosamine 2-epimerase (non-hydrolysing): wecB (K7B04_04085).
2) UDP-N-acetyl-D-mannosamine => UDP-N-acetyl-D-mannosaminouronate. UDP-N-acetyl-D-mannosamine + 2 NAD+ + H2O <=> UDP-N-acetyl-D-mannosaminouronate + 2 NADH + 2 H+ (R03317, EC 1.1.1.336). Catalysed by UDP-N-acetyl-D-mannosaminuronic acid dehydrogenase: wecC (K7B04_04080).

## UDP-Galf biosynthesis, UDP-Glc => UDP-Galf (module M01004, complete in this genome)
1) UDP-glucose <=> UDP-alpha-D-galactose (R00291, EC 5.1.3.2). Catalysed by UDP-glucose 4-epimerase: galE (K7B04_12600).
2) UDP-alpha-D-galactose <=> UDP-alpha-D-galactofuranose (R00505, EC 5.4.99.9). Catalysed by UDP-galactopyranose mutase: glf (K7B04_20935).

## GDP-DDmanHep biosynthesis, sedoheptulose-7P => GDP-DDmanHep (module M01028, partly present)
1) Sedoheptulose 7-phosphate <=> D-glycero-alpha-D-manno-Heptose 7-phosphate (R09769, EC 5.3.1.28). Catalysed by D-sedoheptulose 7-phosphate isomerase: lpcA.
2) D-glycero-alpha-D-manno-Heptose 7-phosphate => D-glycero-alpha-D-manno-Heptose 1,7-bisphosphate. Reaction R09770. No gene is listed for this step.
3) D-glycero-alpha-D-manno-Heptose 1,7-bisphosphate => D-glycero-alpha-D-manno-Heptose 1-phosphate. D-glycero-alpha-D-manno-Heptose 1,7-bisphosphate + H2O <=> D-glycero-alpha-D-manno-Heptose 1-phosphate + Orthophosphate (R09771, EC 3.1.3.83). Catalysed by D-glycero-D-manno-heptose 1,7-bisphosphate phosphatase: gmhB.
4) D-glycero-alpha-D-manno-Heptose 1-phosphate => GDP-D-glycero-alpha-D-manno-heptose. Reaction R09772. No gene is listed for this step.

## Further reactions
1,6-Anhydro-N-acetyl-beta-muramate => N-Acetylmuramic acid 6-phosphate. ATP + 1,6-Anhydro-N-acetyl-beta-muramate + H2O <=> ADP + N-Acetylmuramic acid 6-phosphate (R12755, EC 2.7.1.170). Catalysed by anhydro-N-acetylmuramic acid kinase: anmK (K7B04_16625).
N-Acetyl-D-glucosamine => N-Acetyl-D-glucosamine 6-phosphate. ATP + N-Acetyl-D-glucosamine <=> ADP + N-Acetyl-D-glucosamine 6-phosphate (R01201, EC 2.7.1.59). Catalysed by N-acetylglucosamine kinase: nagK (K7B04_14790).
D-Glucose 1-phosphate => ADP-glucose. ATP + D-Glucose 1-phosphate <=> Diphosphate + ADP-glucose (R00948, EC 2.7.7.27). Catalysed by glucose-1-phosphate adenylyltransferase: glgC (K7B04_06940).
alpha-D-Glucose 6-phosphate <=> D-Fructose 6-phosphate (R13199, EC 5.3.1.9). Catalysed by glucose-6-phosphate isomerase: pgi (K7B04_03440).
UDP-L-arabinose <=> UDP-L-arabinofuranose (R09009, EC 5.4.99.9). Catalysed by UDP-galactopyranose mutase: glf.
D-Fructose => D-Fructose 6-phosphate. ATP + D-Fructose <=> ADP + D-Fructose 6-phosphate (R00760, EC 2.7.1.4). Catalysed by fructokinase: K7B04_01095, K7B04_04440, mak (K7B04_10915), K7B04_20305.

## Modules complete in this genome
CMP-KDO biosynthesis, ribulose-5P => CMP-KDO (M00063)
ADP-LDmanHep biosynthesis, sedoheptulose-7P => ADP-LDmanHep (M00064)
UDP-Glc biosynthesis, Glc => UDP-Glc (M00549)
Und-P-alpha-L-Ara4N biosynthesis, UDP-Glc => UDP-L-Ara4FN => Und-P-alpha-L-Ara4N (M00761)
UDP-Gal biosynthesis, Gal => UDP-Gal (M00554)
UDP-GlcNAc biosynthesis, prokaryotes, Fru-6P => UDP-GlcNAc (M00909)
UDP-MurNAc biosynthesis, Fru-6P => UDP-MurNAc (M00995)
GDP-L-Fuc biosynthesis, GDP-Man => GDP-L-Fuc (M01016)
UDP-ManNAcA biosynthesis, UDP-GlcNAc => UDP-ManNAcA (M01014)
UDP-Galf biosynthesis, UDP-Glc => UDP-Galf (M01004)
dTDP-D-Fuc4NAc biosynthesis, Glc-1P => dTDP-D-Fuc4NAc (M01025)
GDP-Man biosynthesis, Fru-6P => GDP-Man (M01000)
